One subsystem of AGORA2 Burkholderiales bacterium YL45, a genome-scale metabolic model of Burkholderiales bacterium YL45, version 2.01: 3 reactions and 1 gene.

1. Myo-Inositol 1-Phosphatase, EC 3.1.3.25
   H2O + 1D-myo-inositol 1-phosphate(2-) → myo-inositol + phosphate  (cytosol)
   Genes: A4V04_RS03290

2. Myo-Inositol 3-Phosphatase, EC 3.1.3.25
   H2O + 1D-myo-inositol 3-phosphate(2-) → myo-inositol + phosphate  (cytosol)
   Genes: A4V04_RS03290

3. Myo-Inositol 4-Phosphatase, EC 3.1.3.25
   H2O + 1D-myo-inositol 4-phosphate(2-) → myo-inositol + phosphate  (cytosol)
   Genes: A4V04_RS03290

Subsystem: Inositol phosphate metabolism